Nucleotide salvage pathway in Escherichia coli KTE4
Subsystem of AGORA2 Escherichia coli KTE4, a genome-scale metabolic model of Escherichia coli KTE4, version 2.01. It holds 4 reactions and 6 genes.

- Adenine + 5-Phospho-alpha-D-ribose 1-diphosphate → AMP + Diphosphate in the cytosol. Adenine Phosphoribosyltransferase (EC 2.4.2.7, 2.4.2.8), encoded by WCC_RS19905 or WP_000127356.1. Rhea 16612; KEGG R00190; MetaNetX MNXR95482.
- Guanine + 5-Phospho-alpha-D-ribose 1-diphosphate → GMP + Diphosphate in the cytosol. Guanine Phosphoribosyltransferase (EC 2.4.2.22, 2.4.2.7, 2.4.2.8), encoded by WCC_RS21520 or WCC_RS20865. Rhea 25427; KEGG R01229; MetaNetX MNXR100409.
- Hypoxanthine + 5-Phospho-alpha-D-ribose 1-diphosphate → IMP + Diphosphate in the cytosol. Hypoxanthine Phosphoribosyltransferase (Hypoxanthine) (EC 2.4.2.8), encoded by WCC_RS21520. Rhea 17976; KEGG R01132; MetaNetX MNXR100752.
- 5-Phospho-alpha-D-ribose 1-diphosphate + uracil → Diphosphate + UMP in the cytosol. uracil phosphoribosyltransferase (EC 2.4.2.9), encoded by unknown gene and (WCC_RS10105 or WP_001295473.1). KEGG R00966; MetaNetX MNXR105142.